One subsystem of Pseudomonas_aeruginosa_T6313_SEED_model (liaochen1988/Source_code_for_Pseudomonas_Metabolomics_Paper), a genome-scale metabolic model of Pseudomonas aeruginosa: 3 reactions and 5 genes.
The model file names no subsystems; reactions are grouped by the subsystem or pathway that their identifiers have in BiGG, VMH, KEGG or MetaCyc, so a group may be only a fragment of its pathway.

reaction | equation | compartment | EC | gene rule | PMID
S-(hydroxymethyl)glutathione dehydrogenase | NAD + S-(Hydroxymethyl)glutathione <-> NADH + H+ + S-Formylglutathione | cytosol_0 | 1.-.-.-, 1.1.1.284 | fig|287.6629.peg.1486 | -
D-Fructose-1,6-bisphosphate 1-phosphohydrolase | H2O + D-fructose-1,6-bisphosphate -> Phosphate + D-fructose-6-phosphate | cytosol_0 | 3.1.3.11 | fig|287.6629.peg.6076 or (fig|287.6629.peg.4928 or fig|287.6629.peg.11) | -
D fructose 1 6 bisphosphate D glyceraldehyde 3 phosphate lyase glycerone phosphate forming | D-fructose-1,6-bisphosphate <-> Glycerone-phosphate + Glyceraldehyde3-phosphate | cytosol_0 | 4.1.2.13 | fig|287.6629.peg.693 | -

Genes: fig|287.6629.peg.1486, fig|287.6629.peg.6076, fig|287.6629.peg.4928, fig|287.6629.peg.11, fig|287.6629.peg.693

Subsystem: Methane metabolism